Tyrosine metabolism in an organism or community that the file does not name
Subsystem of Longilinea_sp (FreilichLab/Supplementary_methanogenesis), a genome-scale metabolic model of an organism or community that the file does not name. It holds 7 reactions and 1 gene.
The model file names no subsystems; reactions are grouped by the subsystem or pathway that their identifiers have in BiGG, VMH, KEGG or MetaCyc, so a group may be only a fragment of its pathway.

reaction | equation | compartment | EC | gene rule | PMID
rxn00993_c0: 4 fumarylacetoacetate fumarylhydrolase | H+ + Fumarate + Acetoacetate => H2O + Fumarylacetoacetate | cytosol_0 | 3.7.1.2 | - | -
rxn02276_c0: 4-Maleylacetoacetate cis-trans-isomerase | Fumarylacetoacetate => 4-Maleylacetoacetate | cytosol_0 | 5.2.1.2 | - | -
rxn01825_c0: Homogentisate:oxygen 1,2-oxidoreductase (decyclizing) | H+ + 4-Maleylacetoacetate => O2 + Homogentisate | cytosol_0 | 1.13.11.5 | - | -
rxn03333_c0: 3,4-Dihydroxyphenylethyleneglycol:NAD+ oxidoreductase | 3,4-Dihydroxyphenylethyleneglycol + NAD <=> H+ + 3,4-Dihydroxymandelaldehyde + NADH | cytosol_0 | 1.1.1.1 | fig_6666666_929602_peg_1132 | -
rxn00801_c0: 3 fumarylpyruvate fumarylhydrolase | H+ + Fumarate + Pyruvate => 3-Fumarylpyruvate + H2O | cytosol_0 | 3.7.1.-, 3.7.1.20, 3.7.1.5 | - | -
rxn02728_c0: 3-Maleylpyruvate cis-trans-isomerase | 3-Fumarylpyruvate => Maleylpyruvate | cytosol_0 | 5.2.1.2, 5.2.1.4 | - | -
rxn01919_c0: Gentisate:oxygen 1,2-oxidoreductase (decyclizing) | H+ + Maleylpyruvate => O2 + Gentisate | cytosol_0 | 1.13.11.4 | - | -